Threonine and Lysine Metabolism in an organism or community that the file does not name
Subsystem of lane122s000538_bin.1.p (franciscozorrilla/soil_auxo), a genome-scale metabolic model of an organism or community that the file does not name. It holds 13 reactions and 15 genes.
The model file names no subsystems; reactions are grouped by the subsystem or pathway that their identifiers have in BiGG, VMH, KEGG or MetaCyc, so a group may be only a fragment of its pathway.

- L-Aspartate + ATP ⇌ 4-Phospho-L-aspartate + ADP in the cytosol. Aspartate kinase (EC 2.7.2.4), encoded by NODE_3_length_501519_cov_136_749281_422 or NODE_5_length_388654_cov_122_956783_335.
- L-Aspartate 4-semialdehyde + Nicotinamide adenine dinucleotide phosphate + Phosphate ⇌ 4-Phospho-L-aspartate + H+ + Nicotinamide adenine dinucleotide phosphate - reduced in the cytosol. Aspartate-semialdehyde dehydrogenase (EC 1.2.1.11), encoded by NODE_3_length_501519_cov_136_749281_421.
- L-Homoserine + Nicotinamide adenine dinucleotide phosphate ⇌ L-Aspartate 4-semialdehyde + H+ + Nicotinamide adenine dinucleotide phosphate - reduced in the cytosol. Homoserine dehydrogenase (NADPH) (EC 1.1.1.3), encoded by NODE_1_length_584898_cov_168_037218_487 or NODE_2_length_545538_cov_121_087421_42.
- L-Aspartate 4-semialdehyde + Pyruvate → 2,3-Dihydrodipicolinate + 2 H2O + H+ in the cytosol. Dihydrodipicolinate synthase, encoded by NODE_3_length_501519_cov_136_749281_423 or NODE_4_length_420263_cov_110_435583_390.
- 2,3-Dihydrodipicolinate + H+ + Nicotinamide adenine dinucleotide phosphate - reduced → Nicotinamide adenine dinucleotide phosphate + 2,3,4,5-Tetrahydrodipicolinate in the cytosol. Dihydrodipicolinate reductase (NADPH) (EC 1.3.1.26), encoded by NODE_8_length_285182_cov_130_826969_159.
- H2O + Succinyl-CoA + 2,3,4,5-Tetrahydrodipicolinate → Coenzyme A + N-Succinyl-2-L-amino-6-oxoheptanedioate in the cytosol. Tetrahydrodipicolinate succinylase (EC 2.3.1.117), no gene assigned.
- 2-Oxoglutarate + N-Succinyl-LL-2,6-diaminoheptanedioate ⇌ L-Glutamate + N-Succinyl-2-L-amino-6-oxoheptanedioate in the cytosol. Succinyldiaminopimelate transaminase (EC 2.6.1.17), encoded by NODE_4_length_420263_cov_110_435583_209.
- ATP + L-Homoserine → ADP + H+ + O-Phospho-L-homoserine in the cytosol. Homoserine kinase (EC 2.7.1.39), encoded by NODE_5_length_388654_cov_122_956783_159.
- H2O + O-Phospho-L-homoserine → Phosphate + L-Threonine in the cytosol. Threonine synthase (EC 4.2.3.1), encoded by NODE_5_length_388654_cov_122_956783_160.
- H2O + N-Succinyl-LL-2,6-diaminoheptanedioate → LL-2,6-Diaminoheptanedioate + Succinate in the cytosol. Succinyl-diaminopimelate desuccinylase (EC 3.5.1.18), encoded by NODE_12_length_171474_cov_110_770416_137.
- LL-2,6-Diaminoheptanedioate ⇌ Meso-2,6-Diaminoheptanedioate in the cytosol. Diaminopimelate epimerase (EC 5.1.1.7), encoded by NODE_1_length_584898_cov_168_037218_39.
- Meso-2,6-Diaminoheptanedioate + H+ → CO2 + L-Lysine in the cytosol. Diaminopimelate decarboxylase (EC 4.1.1.20), encoded by NODE_8_length_285182_cov_130_826969_45.
- H+ + L-Lysine → 1,5-Diaminopentane + CO2 in the cytosol. Lysine decarboxylase (EC 4.1.1.18), encoded by NODE_21_length_48514_cov_175_803394_49.